One subsystem of AGORA2 Enterococcus faecalis T5, a genome-scale metabolic model of Enterococcus faecalis T5, version 2.01: 11 reactions and 13 genes.

1. 3-deoxy-D-arabino-heptulosonate 7-phosphate synthetase, EC 4.1.2.15
   D-Erythrose 4-phosphate + H2O + Phosphoenolpyruvate => 2-Dehydro-3-deoxy-D-arabino-heptonate 7-phosphate + phosphate  (cytosol)
   Genes: aroF [WMS_RS11010] and unknown genes

2. 3-dehydroquinate synthase, EC 4.2.3.4
   2-Dehydro-3-deoxy-D-arabino-heptonate 7-phosphate => 3-Dehydroquinate + phosphate  (cytosol)
   Genes: aroB [WMS_RS11015]

3. 3-dehydroquinate dehydratase, irreversible, EC 4.2.1.10
   3-Dehydroquinate => 3-Dehydroshikimate + H2O  (cytosol)
   Genes: aroD [WMS_RS11810]

4. shikimate dehydrogenase, EC 1.1.1.25
   3-Dehydroshikimate + H+ + NADPH <=> NADP+ + Shikimate  (cytosol)
   Genes: aroE [WMS_RS11005]

5. shikimate kinase, EC 2.7.1.71
   ATP + Shikimate => ADP + H+ + Shikimate 5-phosphate  (cytosol)
   Genes: 1169293.3.1548_1.peg

6. 3-phosphoshikimate 1-carboxyvinyltransferase, EC 2.5.1.19
   Phosphoenolpyruvate + Shikimate 5-phosphate <=> 5-O-(1-Carboxyvinyl)-3-phosphoshikimate + phosphate  (cytosol)
   Genes: 1169293.3.1547.peg

7. chorismate synthase, EC 4.2.3.5
   5-O-(1-Carboxyvinyl)-3-phosphoshikimate => chorismate + phosphate  (cytosol)
   Genes: 1169293.3.1545_9.peg

8. chorismate mutase, EC 5.4.99.5
   chorismate => Prephenate  (cytosol)
   Genes: 1169293.3.2546_10.peg or 1169293.3.418_10.peg

9. L-arogenate:2-oxoglutarate aminotransferase, EC 2.6.1.57
   L-Arogenate + Oxaloacetate <=> L-aspartate + Prephenate  (cytosol)
   Genes: 1169293.3.2109_21.peg or 1169293.3.337_21.peg or 1169293.3.905_21.peg

10. prephenate dehydratase, EC 4.2.1.51
   H+ + Prephenate => CO2 + H2O + keto-phenylpyruvate  (cytosol)
   Genes: 1169293.3.1549_13.peg

11. Phenylalanine Transaminase, EC 2.6.1.1, 2.6.1.42, 2.6.1.5, 2.6.1.57, 2.6.1.58, 2.6.1.9
   2-Oxoglutarate + L-phenylalanine <=> L-glutamate + keto-phenylpyruvate  (cytosol)
   Genes: 1169293.3.2109_21.peg or 1169293.3.337_21.peg or 1169293.3.905_21.peg

Genes: 1169293.3.2546_10.peg, 1169293.3.418_10.peg, 1169293.3.1545_9.peg, aroF, aroB, aroD, 1169293.3.2109_21.peg, 1169293.3.337_21.peg, 1169293.3.905_21.peg, 1169293.3.1549_13.peg, 1169293.3.1547.peg, aroE, 1169293.3.1548_1.peg

Subsystem: Phenylalanine metabolism